A KEGG organism pathway
Organism: Rickettsia prowazekii Katsinyian (Prokaryotes > Bacteria > Alphaproteobacteria > Rickettsia)
Genes are placed on KEGG's reference pathway by orthology. The organism may not use every step.

[Interactions and regulation (reference wiring, genes placed by orthology)]
- Lipopolysaccharide is linked to the complex of M9Y_00015 [wzt] + M9Y_00020 [wzm] (relation type not given).
- Lipoprotein is linked to the complex of M9Y_03365 [lolD] + M9Y_03360 [lolC_E_F] (relation type not given).
- Heme is linked to M9Y_04030 [ccmC] (relation type not given).
- Phospholipid is linked to the complex of M9Y_00460 [mlaF] + M9Y_00455 [mlaE] + M9Y_00445 [mlaC] + M9Y_03520 [mlaD] (relation type not given).
- Zinc cation is linked to the complex of M9Y_04050 [znuC] + M9Y_02990 [znuB] + M9Y_00060 [znuA] (relation type not given).
- Biotin is linked to M9Y_01585 [bioY] (relation type not given).
- Biotin is linked to M9Y_01585 [bioY] (relation type not given).

[Genes]
- M9Y_00445: hypothetical protein [K07323]
- M9Y_03520: ABC transporter substrate binding protein [K02067]
- M9Y_00455: ABC transporter permease protein [K02066]
- M9Y_00460: ribonucleotide ABC transporter ATP-binding protein [K02065]
- M9Y_00060: zinc/manganese ABC transporter substrate binding protein [K09815]
- M9Y_02990: hypothetical protein [K09816]
- M9Y_04050: iron ABC transporter ATP-binding protein [K09817; EC 7.2.2.20]
- M9Y_01585: hypothetical protein [K03523]
- M9Y_00020: O-antigen export system permease RFBA (rfbA) [K09690]
- M9Y_00015: O-antigen export system ATP-binding protein RFBE (rfbE) [K09691; EC 7.5.2.14]
- M9Y_03360: lipoprotein releasing system, transmembrane protein [K09808]
- M9Y_03365: lipoprotein releasing system ATP-binding protein LolD [K09810; EC 7.6.2.-]
- M9Y_04030: HEME exporter protein [K02195]

Name of this pathway: ABC transporters - Rickettsia prowazekii Katsinyian
KEGG pathway rps02010
Class: Environmental Information Processing > Membrane transport

The ATP-binding cassette (ABC) transporters form one of the largest known protein families, and are widespread in bacteria, archaea, and eukaryotes. They couple ATP hydrolysis to active transport of a wide variety of substrates such as ions, sugars, lipids, sterols, peptides, proteins, and drugs. The structure of a prokaryotic ABC transporter usually consists of three components; typically two integral membrane proteins each having six transmembrane segments, two peripheral proteins that bind and hydrolyze ATP, and a periplasmic (or lipoprotein) substrate-binding protein. Many of the genes for the three components form operons as in fact observed in many bacterial and archaeal genomes. On the other hand, in a typical eukaryotic ABC transporter, the membrane spanning protein and the ATP-binding protein are fused, forming a multi-domain protein with the membrane-spanning domain (MSD) and the nucleotide-binding domain (NBD).
